glycine cleavage in an organism or community that the file does not name
Subsystem of BC (cumbof/muODE), a genome-scale metabolic model of an organism or community that the file does not name. It holds 10 reactions and 8 genes.

reaction | equation | compartment | EC | gene rule | PMID
rxn00154_c0: pyruvate:NAD+ 2-oxidoreductase (CoA-acetylating) | Pyruvate + NAD + CoA => CO2 + NADH + Acetyl-CoA | cytosol | 1.2.1.104 | CP022412_2_2002 or CP022412_2_2004 or CP022412_2_3352 or CP022412_2_376 or CP022412_2_707 | -
rxn00908_c0: glycine synthase | NAD + Glycine + Tetrahydrofolate => CO2 + NADH + NH3 + 5-10-Methylenetetrahydrofolate | cytosol | 1.4.4.2 | CP022412_2_2300 | -
rxn01241_c0: Dihydrolipoamide:NAD+ oxidoreductase | NAD + Dihydrolipoamide <=> H+ + NADH + Lipoamide | cytosol | 1.8.1.4 | CP022412_2_2002 or CP022412_2_3138 or CP022412_2_376 or CP022412_2_707 | -
rxn01418_c0: 2-oxoadipate dehydrogenase complex | H+ + NAD + CoA + 2-Oxoadipate => CO2 + NADH + Glutaryl-CoA | cytosol | 1.8.1.4 | CP022412_2_2002 or CP022412_2_2004 or CP022412_2_3138 or CP022412_2_376 or CP022412_2_707 | -
rxn01652_c0: S-Aminomethyldihydrolipoylprotein:(6S)-tetrahydrofolate aminomethyltransferase (ammonia-forming) | H2O + 5-10-Methenyltetrahydrofolate <=> H+ + 5-Formyltetrahydrofolate | cytosol | 2.1.2.10 | CP022412_2_1766 | -
rxn08094_c0: 2-Oxoglutarate dehydrogenase complex | NAD + 2-Oxoglutarate + CoA => CO2 + NADH + Succinyl-CoA | cytosol | 1.8.1.4 | CP022412_2_2002 or CP022412_2_2004 or CP022412_2_3138 or CP022412_2_376 or CP022412_2_707 | -
rxn15694_c0: enzyme N6-(dihydrolipoyl)lysine:NAD+ oxidoreductase | NAD + Dihydrolipoamide-E <=> H+ + NADH + Enzyme N6-(lipoyl)lysine | cytosol | 1.8.1.4 | CP022412_2_2002 or CP022412_2_3138 or CP022412_2_376 or CP022412_2_707 | -
rxn06377_c0: glycine:lipoylprotein oxidoreductase (decarboxylating and acceptor-aminomethylating) | H+ + Glycine + Lipoylprotein <=> CO2 + S-Aminomethyldihydrolipoylprotein | cytosol | 1.4.4.2 | CP022412_2_2300 | -
rxn06600_c0: S-aminomethyldihydrolipoylprotein:(6S)-tetrahydrofolate aminomethyltransferase (ammonia-forming) | Tetrahydrofolate + S-Aminomethyldihydrolipoylprotein => NH3 + 5-10-Methylenetetrahydrofolate + Dihydrolipolprotein | cytosol | 2.1.2.10 | CP022412_2_1766 | -
rxn06493_c0: dihydrolipoylprotein:NAD+ oxidoreductase | NAD + Dihydrolipolprotein <=> H+ + NADH + Lipoylprotein | cytosol | 1.8.1.4 | CP022412_2_2002 or CP022412_2_3138 or CP022412_2_376 or CP022412_2_707 | -